# Metabolic pathways - Marinobacter sp. Arc7-DN-1 (part 2 of 8)
KEGG pathway mara01100
Organism: Marinobacter sp. Arc7-DN-1 (Prokaryotes > Bacteria > other Gammaproteobacteria > Marinobacter)
Derived from the reference map by orthology, which does not show that the pathway is active here.

## Citrate cycle (TCA cycle, Krebs cycle) (module M00009, complete in this genome)
4) 2-Oxoglutarate + Enzyme N6-(lipoyl)lysine => [Dihydrolipoyllysine-residue succinyltransferase] S-succinyldihydrolipoyllysine. 2-Oxoglutarate + Thiamin diphosphate <=> 3-Carboxy-1-hydroxypropyl-ThPP + CO2 (R00621, EC 1.2.4.2). Catalysed by 2-oxoglutarate dehydrogenase E1 component: D0851_00960. Then: 3-Carboxy-1-hydroxypropyl-ThPP + Enzyme N6-(lipoyl)lysine <=> [Dihydrolipoyllysine-residue succinyltransferase] S-succinyldihydrolipoyllysine + Thiamin diphosphate (R03316, EC 1.2.4.2). Catalysed by 2-oxoglutarate dehydrogenase E1 component: D0851_00960. Alternatively: 2-Oxoglutarate + Enzyme N6-(lipoyl)lysine <=> [Dihydrolipoyllysine-residue succinyltransferase] S-succinyldihydrolipoyllysine + CO2 (R01700, EC 1.2.4.2). Catalysed by 2-oxoglutarate dehydrogenase E1 component: D0851_00960.
5) [Dihydrolipoyllysine-residue succinyltransferase] S-succinyldihydrolipoyllysine => Succinyl-CoA + Enzyme N6-(dihydrolipoyl)lysine. Succinyl-CoA + Enzyme N6-(dihydrolipoyl)lysine <=> CoA + [Dihydrolipoyllysine-residue succinyltransferase] S-succinyldihydrolipoyllysine (R02570, EC 2.3.1.61). Catalysed by 2-oxoglutarate dehydrogenase E2 component (dihydrolipoamide succinyltransferase): D0851_00965.
6) Enzyme N6-(dihydrolipoyl)lysine <=> Enzyme N6-(lipoyl)lysine. Enzyme N6-(dihydrolipoyl)lysine + NAD+ <=> Enzyme N6-(lipoyl)lysine + NADH + H+ (R07618, EC 1.8.1.4). Catalysed by dihydrolipoyl dehydrogenase: lpdA (D0851_00970), D0851_10290.
7) Succinyl-CoA <=> Succinate. ATP + Succinate + CoA <=> ADP + Orthophosphate + Succinyl-CoA (R00405, EC 6.2.1.5). Catalysed by succinyl-CoA synthetase alpha subunit: D0851_00980; succinyl-CoA synthetase beta subunit: D0851_00975.
8) Succinate <=> Fumarate. Quinone + Succinate <=> Hydroquinone + Fumarate (R02164, EC 1.3.5.1). Catalysed by succinate dehydrogenase flavoprotein subunit: D0851_00950; succinate dehydrogenase iron-sulfur subunit: D0851_00955, D0851_08280; succinate dehydrogenase cytochrome b subunit: sdhC (D0851_00940); succinate dehydrogenase membrane anchor subunit: sdhD (D0851_00945).
9) Fumarate <=> (S)-Malate. (S)-Malate <=> Fumarate + H2O (R01082, EC 4.2.1.2). Catalysed by fumarate hydratase, class I: D0851_19115; fumarate hydratase, class II: D0851_09740.
10) (S)-Malate <=> Oxaloacetate. (S)-Malate + Quinone <=> Oxaloacetate + Hydroquinone (R00361, EC 1.1.5.4). Catalysed by malate dehydrogenase (quinone): D0851_01495, mqo (D0851_09700).

## Valine/isoleucine biosynthesis, pyruvate => valine / 2-oxobutanoate => isoleucine (module M00019, complete in this genome)
1) Pyruvate <=> (S)-2-Acetolactate. (S)-2-Acetolactate + CO2 <=> 2 Pyruvate (R00226, EC 2.2.1.6). Catalysed by acetolactate synthase I/II/III large subunit: D0851_09685, D0851_16445, D0851_18375, D0851_18545; acetolactate synthase I/III small subunit: D0851_16450; acetolactate synthase II small subunit: D0851_18540.
2) (S)-2-Acetolactate <=> 3-Hydroxy-3-methyl-2-oxobutanoic acid (R05071, EC 1.1.1.86). Catalysed by ketol-acid reductoisomerase: D0851_16455.
3) 3-Hydroxy-3-methyl-2-oxobutanoic acid => (R)-2,3-Dihydroxy-3-methylbutanoate. (R)-2,3-Dihydroxy-3-methylbutanoate + NADP+ <=> 3-Hydroxy-3-methyl-2-oxobutanoic acid + NADPH + H+ (R04440, EC 1.1.1.86). Catalysed by ketol-acid reductoisomerase: D0851_16455.
Alternative to steps 2-3: (S)-2-Acetolactate => (R)-2,3-Dihydroxy-3-methylbutanoate. (R)-2,3-Dihydroxy-3-methylbutanoate + NADP+ <=> (S)-2-Acetolactate + NADPH + H+ (R04439, EC 1.1.1.86). Catalysed by ketol-acid reductoisomerase: D0851_16455.
4) (R)-2,3-Dihydroxy-3-methylbutanoate <=> 3-Methyl-2-oxobutanoic acid. (R)-2,3-Dihydroxy-3-methylbutanoate <=> 3-Methyl-2-oxobutanoic acid + H2O (R04441, EC 4.2.1.9). Catalysed by dihydroxy-acid dehydratase: ilvD (D0851_10805), D0851_17040.
5) 3-Methyl-2-oxobutanoic acid <=> L-Valine. L-Valine + 2-Oxoglutarate <=> 3-Methyl-2-oxobutanoic acid + L-Glutamate (R01214, EC 2.6.1.42). Catalysed by branched-chain amino acid aminotransferase: D0851_15965.
6) New starting compound: 2-Oxobutanoate <=> (S)-2-Aceto-2-hydroxybutanoate. Pyruvate + 2-Oxobutanoate <=> (S)-2-Aceto-2-hydroxybutanoate + CO2 (R08648, EC 2.2.1.6). Catalysed by acetolactate synthase I/II/III large subunit: D0851_09685, D0851_16445, D0851_18375, D0851_18545; acetolactate synthase I/III small subunit: D0851_16450; acetolactate synthase II small subunit: D0851_18540.
7) (S)-2-Aceto-2-hydroxybutanoate <=> (R)-3-Hydroxy-3-methyl-2-oxopentanoate (R05069, EC 1.1.1.86). Catalysed by ketol-acid reductoisomerase: D0851_16455.
8) (R)-3-Hydroxy-3-methyl-2-oxopentanoate => (R)-2,3-Dihydroxy-3-methylpentanoate. (R)-2,3-Dihydroxy-3-methylpentanoate + NADP+ <=> (R)-3-Hydroxy-3-methyl-2-oxopentanoate + NADPH + H+ (R05068, EC 1.1.1.86). Catalysed by ketol-acid reductoisomerase: D0851_16455.
9) (R)-2,3-Dihydroxy-3-methylpentanoate <=> (S)-3-Methyl-2-oxopentanoic acid. (R)-2,3-Dihydroxy-3-methylpentanoate <=> (S)-3-Methyl-2-oxopentanoic acid + H2O (R05070, EC 4.2.1.9). Catalysed by dihydroxy-acid dehydratase: ilvD, D0851_17040.
10) (S)-3-Methyl-2-oxopentanoic acid <=> L-Isoleucine. L-Isoleucine + 2-Oxoglutarate <=> (S)-3-Methyl-2-oxopentanoic acid + L-Glutamate (R02199, EC 2.6.1.42). Catalysed by branched-chain amino acid aminotransferase: D0851_15965.

## Glycolysis (Embden-Meyerhof pathway), glucose => pyruvate (module M00001, complete in this genome)
1) alpha-D-Glucose <=> alpha-D-Glucose 6-phosphate. ATP + alpha-D-Glucose <=> ADP + alpha-D-Glucose 6-phosphate (R01786, EC 2.7.1.2). Catalysed by glucokinase: D0851_04035.
2) alpha-D-Glucose 6-phosphate <=> D-Fructose 6-phosphate. Reaction R13199 (D0851_15345), as in step 9 of module M00004.
3) D-Fructose 6-phosphate <=> D-Fructose 1,6-bisphosphate. ATP + D-Fructose 6-phosphate <=> ADP + D-Fructose 1,6-bisphosphate (R00756, EC 2.7.1.11). Catalysed by 6-phosphofructokinase 2: D0851_00180; ATP-dependent phosphofructokinase / diphosphate-dependent phosphofructokinase: D0851_17135.
4) D-Fructose 1,6-bisphosphate <=> Glycerone phosphate + D-Glyceraldehyde 3-phosphate (R01068, EC 4.1.2.13). Catalysed by fructose-bisphosphate aldolase, class I: D0851_00435; fructose-bisphosphate aldolase, class II: D0851_07900.
5) Glycerone phosphate <=> D-Glyceraldehyde 3-phosphate. D-Glyceraldehyde 3-phosphate <=> Glycerone phosphate (R01015, EC 5.3.1.1). Catalysed by triosephosphate isomerase (TIM): D0851_03960, D0851_09355.
6) D-Glyceraldehyde 3-phosphate <=> 3-Phospho-D-glyceroyl phosphate. D-Glyceraldehyde 3-phosphate + Orthophosphate + NAD+ <=> 3-Phospho-D-glyceroyl phosphate + NADH + H+ (R01061, EC 1.2.1.12, 1.2.1.59). Catalysed by glyceraldehyde 3-phosphate dehydrogenase (phosphorylating): gap (D0851_04045), D0851_04525; glyceraldehyde-3-phosphate dehydrogenase (NAD(P)+) (phosphorylating): D0851_08505. Alternatively: D-Glyceraldehyde 3-phosphate + Orthophosphate + NADP+ <=> 3-Phospho-D-glyceroyl phosphate + NADPH + H+ (R01063, EC 1.2.1.59). Catalysed by glyceraldehyde-3-phosphate dehydrogenase (NAD(P)+) (phosphorylating): D0851_08505.
7) 3-Phospho-D-glyceroyl phosphate <=> 3-Phospho-D-glycerate. ATP + 3-Phospho-D-glycerate <=> ADP + 3-Phospho-D-glyceroyl phosphate (R01512, EC 2.7.2.3). Catalysed by phosphoglycerate kinase: D0851_07905.
8) 3-Phospho-D-glycerate <=> 2-Phospho-D-glycerate. 2-Phospho-D-glycerate <=> 3-Phospho-D-glycerate (R01518, EC 5.4.2.12). Catalysed by 2,3-bisphosphoglycerate-independent phosphoglycerate mutase: D0851_09000.
9) 2-Phospho-D-glycerate <=> Phosphoenolpyruvate. 2-Phospho-D-glycerate <=> Phosphoenolpyruvate + H2O (R00658, EC 4.2.1.11). Catalysed by enolase 1/2/3: D0851_03965, D0851_19805.
10) Phosphoenolpyruvate <=> Pyruvate. ATP + Pyruvate <=> ADP + Phosphoenolpyruvate (R00200, EC 2.7.1.40). Catalysed by pyruvate kinase: pyk (D0851_04050).

## Heme biosynthesis, plants and bacteria, glutamate => heme (module M00121, complete in this genome)
1) L-Glutamate <=> L-Glutamyl-tRNA(Glu). tRNA(Glu) + L-Glutamate + ATP <=> L-Glutamyl-tRNA(Glu) + Diphosphate + AMP (R05578, EC 6.1.1.17). Catalysed by glutamyl-tRNA synthetase: D0851_04425.
2) L-Glutamyl-tRNA(Glu) <=> (S)-4-Amino-5-oxopentanoate. L-Glutamyl-tRNA(Glu) + NADPH + H+ <=> (S)-4-Amino-5-oxopentanoate + tRNA(Glu) + NADP+ (R04109, EC 1.2.1.70). Catalysed by glutamyl-tRNA reductase: D0851_17310.
3) (S)-4-Amino-5-oxopentanoate <=> 5-Aminolevulinate. 5-Aminolevulinate <=> (S)-4-Amino-5-oxopentanoate (R02272, EC 5.4.3.8). Catalysed by glutamate-1-semialdehyde 2,1-aminomutase: hemL (D0851_15450).
4) 5-Aminolevulinate <=> Porphobilinogen. 2 5-Aminolevulinate <=> Porphobilinogen + 2 H2O (R00036, EC 4.2.1.24). Catalysed by porphobilinogen synthase: D0851_10675.
5) Porphobilinogen <=> Hydroxymethylbilane. 4 Porphobilinogen + H2O <=> Hydroxymethylbilane + 4 Ammonia (R00084, EC 2.5.1.61). Catalysed by hydroxymethylbilane synthase: D0851_14880.
6) Hydroxymethylbilane <=> Uroporphyrinogen III. Hydroxymethylbilane <=> Uroporphyrinogen III + H2O (R03165, EC 4.2.1.75). Catalysed by uroporphyrinogen-III synthase: D0851_14875.
7) Uroporphyrinogen III <=> Coproporphyrinogen III. Uroporphyrinogen III <=> Coproporphyrinogen III + 4 CO2 (R03197, EC 4.1.1.37). Catalysed by uroporphyrinogen decarboxylase: D0851_16215.
8) Coproporphyrinogen III <=> Protoporphyrinogen IX. Coproporphyrinogen III + Oxygen <=> Protoporphyrinogen IX + 2 CO2 + 2 H2O (R03220, EC 1.3.3.3). Catalysed by coproporphyrinogen III oxidase: D0851_12315. Alternatively: Coproporphyrinogen III + 2 S-Adenosyl-L-methionine <=> Protoporphyrinogen IX + 2 CO2 + 2 L-Methionine + 2 5'-Deoxyadenosine (R06895, EC 1.3.98.3). Catalysed by oxygen-independent coproporphyrinogen III oxidase: hemN (D0851_08255), hemN (D0851_08370).
9) Protoporphyrinogen IX <=> Protoporphyrin. Protoporphyrinogen IX + 3 Acceptor <=> Protoporphyrin + 3 Reduced acceptor (R12605, EC 1.3.99.-). Catalysed by protoporphyrinogen IX oxidase: hemJ (D0851_15465).
10) Protoporphyrin <=> Heme. Protoporphyrin + Fe2+ <=> Heme + 2 H+ (R00310, EC 4.98.1.1). Catalysed by protoporphyrin/coproporphyrin ferrochelatase: D0851_02420.

## Histidine biosynthesis, PRPP => histidine (module M00026, complete in this genome)
1) 5-Phospho-alpha-D-ribose 1-diphosphate <=> 1-(5-Phospho-D-ribosyl)-ATP. 1-(5-Phospho-D-ribosyl)-ATP + Diphosphate <=> ATP + 5-Phospho-alpha-D-ribose 1-diphosphate (R01071, EC 2.4.2.17). Catalysed by ATP phosphoribosyltransferase: D0851_05735; ATP phosphoribosyltransferase regulatory subunit: D0851_06050.
2) 1-(5-Phospho-D-ribosyl)-ATP <=> Phosphoribosyl-AMP. 1-(5-Phospho-D-ribosyl)-ATP + H2O <=> Phosphoribosyl-AMP + Diphosphate (R04035, EC 3.6.1.31). Catalysed by phosphoribosyl-ATP pyrophosphohydrolase: D0851_10010.
3) Phosphoribosyl-AMP <=> 5-(5-Phospho-D-ribosylaminoformimino)-1-(5-phosphoribosyl)-imidazole-4-carboxamide. Phosphoribosyl-AMP + H2O <=> 5-(5-Phospho-D-ribosylaminoformimino)-1-(5-phosphoribosyl)-imidazole-4-carboxamide (R04037, EC 3.5.4.19). Catalysed by phosphoribosyl-AMP cyclohydrolase: D0851_10005.
4) 5-(5-Phospho-D-ribosylaminoformimino)-1-(5-phosphoribosyl)-imidazole-4-carboxamide <=> N-(5'-Phospho-D-1'-ribulosylformimino)-5-amino-1-(5''-phospho-D-ribosyl)-4-imidazolecarboxamide (R04640, EC 5.3.1.16). Catalysed by phosphoribosylformimino-5-aminoimidazole carboxamide ribotide isomerase: hisA (D0851_09025).
5) N-(5'-Phospho-D-1'-ribulosylformimino)-5-amino-1-(5''-phospho-D-ribosyl)-4-imidazolecarboxamide <=> D-erythro-1-(Imidazol-4-yl)glycerol 3-phosphate. N-(5'-Phospho-D-1'-ribulosylformimino)-5-amino-1-(5''-phospho-D-ribosyl)-4-imidazolecarboxamide + L-Glutamine <=> D-erythro-1-(Imidazol-4-yl)glycerol 3-phosphate + 1-(5'-Phosphoribosyl)-5-amino-4-imidazolecarboxamide + L-Glutamate (R04558, EC 4.3.2.10). Catalysed by imidazole glycerol-phosphate synthase subunit HisF: hisF (D0851_09020); imidazole glycerol-phosphate synthase subunit HisH: hisH (D0851_09030).
6) D-erythro-1-(Imidazol-4-yl)glycerol 3-phosphate <=> 3-(Imidazol-4-yl)-2-oxopropyl phosphate. D-erythro-1-(Imidazol-4-yl)glycerol 3-phosphate <=> 3-(Imidazol-4-yl)-2-oxopropyl phosphate + H2O (R03457, EC 4.2.1.19). Catalysed by imidazoleglycerol-phosphate dehydratase: hisB (D0851_09035).
7) 3-(Imidazol-4-yl)-2-oxopropyl phosphate <=> L-Histidinol phosphate. L-Histidinol phosphate + 2-Oxoglutarate <=> 3-(Imidazol-4-yl)-2-oxopropyl phosphate + L-Glutamate (R03243, EC 2.6.1.9). Catalysed by histidinol-phosphate aminotransferase: D0851_00255, D0851_05725.
8) L-Histidinol phosphate <=> L-Histidinol. L-Histidinol phosphate + H2O <=> L-Histidinol + Orthophosphate (R03013, EC 3.1.3.15). Catalysed by histidinol-phosphatase: D0851_16100.
9) L-Histidinol <=> L-Histidinal. L-Histidinol + NAD+ <=> L-Histidinal + NADH + H+ (R03012, EC 1.1.1.23). Catalysed by histidinol dehydrogenase: hisD (D0851_05730).
10) L-Histidinal <=> L-Histidine. L-Histidinal + H2O + NAD+ <=> L-Histidine + NADH + H+ (R01163, EC 1.1.1.23). Catalysed by histidinol dehydrogenase: hisD.

## Lysine biosynthesis, succinyl-DAP pathway, aspartate => lysine (module M00016, complete in this genome)
1) L-Aspartate <=> 4-Phospho-L-aspartate. ATP + L-Aspartate <=> ADP + 4-Phospho-L-aspartate (R00480, EC 2.7.2.4). Catalysed by aspartate kinase: D0851_11650, D0851_20025.
2) 4-Phospho-L-aspartate <=> L-Aspartate 4-semialdehyde. L-Aspartate 4-semialdehyde + Orthophosphate + NADP+ <=> 4-Phospho-L-aspartate + NADPH + H+ (R02291, EC 1.2.1.11). Catalysed by aspartate-semialdehyde dehydrogenase: asd (D0851_02660).
3) L-Aspartate 4-semialdehyde <=> (2S,4S)-4-Hydroxy-2,3,4,5-tetrahydrodipicolinate. L-Aspartate 4-semialdehyde + Pyruvate <=> (2S,4S)-4-Hydroxy-2,3,4,5-tetrahydrodipicolinate + H2O (R10147, EC 4.3.3.7). Catalysed by 4-hydroxy-tetrahydrodipicolinate synthase: D0851_03360.
4) (2S,4S)-4-Hydroxy-2,3,4,5-tetrahydrodipicolinate <=> 2,3,4,5-Tetrahydrodipicolinate. 2,3,4,5-Tetrahydrodipicolinate + NAD+ + H2O <=> (2S,4S)-4-Hydroxy-2,3,4,5-tetrahydrodipicolinate + NADH + H+ (R04198, EC 1.17.1.8). Catalysed by 4-hydroxy-tetrahydrodipicolinate reductase: D0851_09400. Alternatively: 2,3,4,5-Tetrahydrodipicolinate + NADP+ + H2O <=> (2S,4S)-4-Hydroxy-2,3,4,5-tetrahydrodipicolinate + NADPH + H+ (R04199, EC 1.17.1.8). Catalysed by 4-hydroxy-tetrahydrodipicolinate reductase: D0851_09400.
5) 2,3,4,5-Tetrahydrodipicolinate <=> N-Succinyl-2-L-amino-6-oxoheptanedioate. Succinyl-CoA + 2,3,4,5-Tetrahydrodipicolinate + H2O <=> CoA + N-Succinyl-2-L-amino-6-oxoheptanedioate (R04365, EC 2.3.1.117). Catalysed by 2,3,4,5-tetrahydropyridine-2,6-dicarboxylate N-succinyltransferase: dapD (D0851_19220).
6) N-Succinyl-2-L-amino-6-oxoheptanedioate <=> N-Succinyl-LL-2,6-diaminoheptanedioate. N-Succinyl-LL-2,6-diaminoheptanedioate + 2-Oxoglutarate <=> N-Succinyl-2-L-amino-6-oxoheptanedioate + L-Glutamate (R04475, EC 2.6.1.17). Catalysed by N-succinyldiaminopimelate aminotransferase: dapC (D0851_19230).
7) N-Succinyl-LL-2,6-diaminoheptanedioate <=> LL-2,6-Diaminoheptanedioate. N-Succinyl-LL-2,6-diaminoheptanedioate + H2O <=> Succinate + LL-2,6-Diaminoheptanedioate (R02734, EC 3.5.1.18). Catalysed by succinyl-diaminopimelate desuccinylase: D0851_19215.
8) LL-2,6-Diaminoheptanedioate <=> meso-2,6-Diaminoheptanedioate (R02735, EC 5.1.1.7). Catalysed by diaminopimelate epimerase: D0851_14960.
9) meso-2,6-Diaminoheptanedioate <=> L-Lysine. meso-2,6-Diaminoheptanedioate <=> L-Lysine + CO2 (R00451, EC 4.1.1.20). Catalysed by diaminopimelate decarboxylase: lysA (D0851_14955).

## Pimeloyl-ACP biosynthesis, BioC-BioH pathway, malonyl-ACP => pimeloyl-ACP (module M00572, complete in this genome)
1) Malonyl-[acyl-carrier protein] <=> Malonyl-[acp] methyl ester. S-Adenosyl-L-methionine + Malonyl-[acyl-carrier protein] <=> S-Adenosyl-L-homocysteine + Malonyl-[acp] methyl ester (R09543, EC 2.1.1.197). Catalysed by malonyl-CoA O-methyltransferase: bioC (D0851_05990).
2) Malonyl-[acp] methyl ester <=> 3-Ketoglutaryl-[acp] methyl ester. Malonyl-[acp] methyl ester + Malonyl-[acyl-carrier protein] <=> 3-Ketoglutaryl-[acp] methyl ester + CO2 + Acyl-carrier protein (R10115, EC 2.3.1.179, 2.3.1.41). Catalysed by 3-oxoacyl-[acyl-carrier-protein] synthase I: D0851_08905, D0851_17225; 3-oxoacyl-[acyl-carrier-protein] synthase II: fabF.
3) 3-Ketoglutaryl-[acp] methyl ester <=> 3-Hydroxyglutaryl-[acp] methyl ester. 3-Ketoglutaryl-[acp] methyl ester + NADPH + H+ <=> 3-Hydroxyglutaryl-[acp] methyl ester + NADP+ (R10116, EC 1.1.1.100). Catalysed by 3-oxoacyl-[acyl-carrier protein] reductase: fabG, D0851_05030, D0851_05125.
4) 3-Hydroxyglutaryl-[acp] methyl ester <=> Enoylglutaryl-[acp] methyl ester. 3-Hydroxyglutaryl-[acp] methyl ester <=> Enoylglutaryl-[acp] methyl ester + H2O (R10117, EC 4.2.1.59). Catalysed by 3-hydroxyacyl-[acyl-carrier-protein] dehydratase: fabZ.
5) Enoylglutaryl-[acp] methyl ester <=> Glutaryl-[acp] methyl ester. Enoylglutaryl-[acp] methyl ester + NADPH + H+ <=> Glutaryl-[acp] methyl ester + NADP+ (R10118, EC 1.3.1.10). Catalysed by enoyl-[acyl-carrier protein] reductase I: D0851_02560.
6) Glutaryl-[acp] methyl ester <=> 3-Ketopimeloyl-[acp] methyl ester. Glutaryl-[acp] methyl ester + Malonyl-[acyl-carrier protein] <=> 3-Ketopimeloyl-[acp] methyl ester + CO2 + Acyl-carrier protein (R10119, EC 2.3.1.179, 2.3.1.41). Catalysed by 3-oxoacyl-[acyl-carrier-protein] synthase I: D0851_08905, D0851_17225; 3-oxoacyl-[acyl-carrier-protein] synthase II: fabF.
7) 3-Ketopimeloyl-[acp] methyl ester <=> 3-Hydroxypimeloyl-[acp] methyl ester. 3-Ketopimeloyl-[acp] methyl ester + NADPH + H+ <=> 3-Hydroxypimeloyl-[acp] methyl ester + NADP+ (R10120, EC 1.1.1.100). Catalysed by 3-oxoacyl-[acyl-carrier protein] reductase: fabG, D0851_05030, D0851_05125.
8) 3-Hydroxypimeloyl-[acp] methyl ester <=> Enoylpimeloyl-[acp] methyl ester. 3-Hydroxypimeloyl-[acp] methyl ester <=> Enoylpimeloyl-[acp] methyl ester + H2O (R10121, EC 4.2.1.59). Catalysed by 3-hydroxyacyl-[acyl-carrier-protein] dehydratase: fabZ.
9) Enoylpimeloyl-[acp] methyl ester <=> Pimeloyl-[acyl-carrier protein] methyl ester. Enoylpimeloyl-[acp] methyl ester + NADPH + H+ <=> Pimeloyl-[acyl-carrier protein] methyl ester + NADP+ (R10122, EC 1.3.1.10). Catalysed by enoyl-[acyl-carrier protein] reductase I: D0851_02560.
10) Pimeloyl-[acyl-carrier protein] methyl ester <=> Pimeloyl-[acyl-carrier protein]. Pimeloyl-[acyl-carrier protein] methyl ester + H2O <=> Pimeloyl-[acyl-carrier protein] + Methanol (R09725, EC 3.1.1.85). Catalysed by pimeloyl-[acyl-carrier protein] methyl ester esterase: D0851_05995.

## Leucine degradation, leucine => acetoacetate + acetyl-CoA (module M00036, complete in this genome)
1) L-Leucine <=> 4-Methyl-2-oxopentanoate. L-Leucine + 2-Oxoglutarate <=> 4-Methyl-2-oxopentanoate + L-Glutamate (R01090, EC 2.6.1.42). Catalysed by branched-chain amino acid aminotransferase: D0851_15965.
2) 4-Methyl-2-oxopentanoate + Enzyme N6-(lipoyl)lysine => [Dihydrolipoyllysine-residue (2-methylpropanoyl)transferase] S-(3-methylbutanoyl)dihydrolipoyllysine. 4-Methyl-2-oxopentanoate + Thiamin diphosphate <=> 3-Methyl-1-hydroxybutyl-ThPP + CO2 (R07601, EC 1.2.4.4). Catalysed by 2-oxoisovalerate dehydrogenase E1 component subunit alpha: D0851_14710; 2-oxoisovalerate dehydrogenase E1 component subunit beta: D0851_14705. Then: 3-Methyl-1-hydroxybutyl-ThPP + Enzyme N6-(lipoyl)lysine <=> [Dihydrolipoyllysine-residue (2-methylpropanoyl)transferase] S-(3-methylbutanoyl)dihydrolipoyllysine + Thiamin diphosphate (R07602, EC 1.2.4.4). Catalysed by 2-oxoisovalerate dehydrogenase E1 component subunit alpha: D0851_14710; 2-oxoisovalerate dehydrogenase E1 component subunit beta: D0851_14705.
3) [Dihydrolipoyllysine-residue (2-methylpropanoyl)transferase] S-(3-methylbutanoyl)dihydrolipoyllysine <=> 3-Methylbutanoyl-CoA + Enzyme N6-(dihydrolipoyl)lysine. 3-Methylbutanoyl-CoA + Enzyme N6-(dihydrolipoyl)lysine <=> CoA + [Dihydrolipoyllysine-residue (2-methylpropanoyl)transferase] S-(3-methylbutanoyl)dihydrolipoyllysine (R04097, EC 2.3.1.168). Catalysed by 2-oxoisovalerate dehydrogenase E2 component (dihydrolipoyl transacylase): D0851_14700.
4) Enzyme N6-(dihydrolipoyl)lysine <=> Enzyme N6-(lipoyl)lysine. Reaction R07618 (lpdA, D0851_10290), as in step 6 of module M00009.
5) From the product of step 3: 3-Methylbutanoyl-CoA <=> 3-Methylcrotonyl-CoA. 3-Methylbutanoyl-CoA + FAD <=> 3-Methylcrotonyl-CoA + FADH2 (R04095, EC 1.3.8.4, 1.3.8.7). Catalysed by acyl-CoA dehydrogenase: D0851_01270, D0851_10090, D0851_17865; isovaleryl-CoA dehydrogenase: D0851_18490.
6) 3-Methylcrotonyl-CoA <=> 3-Methylglutaconyl-CoA. ATP + 3-Methylcrotonyl-CoA + HCO3- <=> ADP + Orthophosphate + 3-Methylglutaconyl-CoA (R04138, EC 6.4.1.4). Catalysed by 3-methylcrotonyl-CoA carboxylase alpha subunit: D0851_18475; 3-methylcrotonyl-CoA carboxylase beta subunit: D0851_18485.
7) 3-Methylglutaconyl-CoA <=> (S)-3-Hydroxy-3-methylglutaryl-CoA. (S)-3-Hydroxy-3-methylglutaryl-CoA <=> 3-Methylglutaconyl-CoA + H2O (R02085, EC 4.2.1.18). Catalysed by methylglutaconyl-CoA hydratase: D0851_18480.
8) (S)-3-Hydroxy-3-methylglutaryl-CoA <=> Acetoacetate. (S)-3-Hydroxy-3-methylglutaryl-CoA <=> Acetyl-CoA + Acetoacetate (R01360, EC 4.1.3.4). Catalysed by hydroxymethylglutaryl-CoA lyase: D0851_18470.

## Ubiquinone biosynthesis, prokaryotes, chorismate (+ polyprenyl-PP) => ubiquinol (module M00117, complete in this genome)
1) Chorismate <=> 4-Hydroxybenzoate. 4-Hydroxybenzoate + Pyruvate <=> Chorismate (R01302, EC 4.1.3.40). Catalysed by chorismate lyase: D0851_10760.
2) 4-Hydroxybenzoate + all-trans-Polyprenyl diphosphate <=> 4-Hydroxy-3-polyprenylbenzoate. all-trans-Polyprenyl diphosphate + 4-Hydroxybenzoate <=> 4-Hydroxy-3-polyprenylbenzoate + Diphosphate (R05000, EC 2.5.1.39). Catalysed by 4-hydroxybenzoate polyprenyltransferase: D0851_10765.
3) 4-Hydroxy-3-polyprenylbenzoate <=> 2-Polyprenylphenol. 2-Polyprenylphenol + CO2 <=> 4-Hydroxy-3-polyprenylbenzoate (R04985, EC 4.1.1.98). Catalysed by 4-hydroxy-3-polyprenylbenzoate decarboxylase: D0851_14855; flavin prenyltransferase: D0851_17145.
4) 2-Polyprenylphenol <=> 2-Polyprenyl-6-hydroxyphenol. 2-Polyprenylphenol + NADPH + H+ + Oxygen <=> 2-Polyprenyl-6-hydroxyphenol + NADP+ + H2O (R08768, EC 1.14.13.240). Catalysed by 2-polyprenylphenol 6-hydroxylase: D0851_10040.
5) 2-Polyprenyl-6-hydroxyphenol <=> 2-Polyprenyl-6-methoxyphenol. 2-Polyprenyl-6-hydroxyphenol + S-Adenosyl-L-methionine <=> 2-Polyprenyl-6-methoxyphenol + S-Adenosyl-L-homocysteine (R08769, EC 2.1.1.222). Catalysed by 2-polyprenyl-6-hydroxyphenyl methylase / 3-demethylubiquinone-9 3-methyltransferase: ubiG (D0851_19535).
6) 2-Polyprenyl-6-methoxyphenol <=> 2-Methoxy-6-all-trans-polyprenyl-1,4-benzoquinol. 2-Polyprenyl-6-methoxyphenol + Oxygen <=> 2-Methoxy-6-all-trans-polyprenyl-1,4-benzoquinol + H2O (R12658, EC 1.14.13.-). Catalysed by 2-octaprenyl-6-methoxyphenol hydroxylase: D0851_10045.
7) 2-Methoxy-6-all-trans-polyprenyl-1,4-benzoquinol <=> 5-Methoxy-2-methyl-3-(all-trans-polyprenyl)benzene-1,4-diol. S-Adenosyl-L-methionine + 2-Methoxy-6-all-trans-polyprenyl-1,4-benzoquinol <=> S-Adenosyl-L-homocysteine + 5-Methoxy-2-methyl-3-(all-trans-polyprenyl)benzene-1,4-diol (R09737, EC 2.1.1.201). Catalysed by demethylmenaquinone methyltransferase / 2-methoxy-6-polyprenyl-1,4-benzoquinol methylase: ubiE (D0851_09990).
8) 5-Methoxy-2-methyl-3-(all-trans-polyprenyl)benzene-1,4-diol <=> 3-Demethylubiquinol. 5-Methoxy-2-methyl-3-(all-trans-polyprenyl)benzene-1,4-diol + Reduced acceptor + Oxygen <=> 3-Demethylubiquinol + Acceptor + H2O (R12067, EC 1.14.99.60). Catalysed by 3-demethoxyubiquinol 3-hydroxylase: D0851_10905.
9) 3-Demethylubiquinol <=> Ubiquinol. S-Adenosyl-L-methionine + 3-Demethylubiquinol <=> S-Adenosyl-L-homocysteine + Ubiquinol (R12657, EC 2.1.1.64). Catalysed by 2-polyprenyl-6-hydroxyphenyl methylase / 3-demethylubiquinone-9 3-methyltransferase: ubiG.

## Methylcitrate cycle (module M00982, complete in this genome)
1) Oxaloacetate + Propanoyl-CoA <=> 2-Methylcitrate. 2-Methylcitrate + CoA <=> Propanoyl-CoA + Oxaloacetate + H2O (R00931, EC 2.3.3.5). Catalysed by 2-methylcitrate synthase: D0851_03265.
2) 2-Methylcitrate <=> 2-Methyl-trans-aconitate. 2-Methylcitrate <=> 2-Methyl-trans-aconitate + H2O (R11263, EC 4.2.1.117). Catalysed by 2-methylcitrate dehydratase (2-methyl-trans-aconitate forming): acnD (D0851_03260).
3) 2-Methyl-trans-aconitate <=> (Z)-But-2-ene-1,2,3-tricarboxylate (R11264, EC 5.3.3.-). Catalysed by 2-methylaconitate isomerase: prpF (D0851_03255).
Alternative to steps 2-3: 2-Methylcitrate <=> (Z)-But-2-ene-1,2,3-tricarboxylate. 2-Methylcitrate <=> (Z)-But-2-ene-1,2,3-tricarboxylate + H2O (R04424, EC 4.2.1.79). Catalysed by 2-methylcitrate dehydratase: prpD (D0851_03220).
4) (Z)-But-2-ene-1,2,3-tricarboxylate <=> (2S,3R)-3-Hydroxybutane-1,2,3-tricarboxylate. (2S,3R)-3-Hydroxybutane-1,2,3-tricarboxylate <=> (Z)-But-2-ene-1,2,3-tricarboxylate + H2O (R04425, EC 4.2.1.99). Catalysed by aconitate hydratase 2 / 2-methylisocitrate dehydratase: D0851_04205; aconitate hydratase A / 2-methylisocitrate dehydratase: acnA.
5) (2S,3R)-3-Hydroxybutane-1,2,3-tricarboxylate <=> Succinate. (2S,3R)-3-Hydroxybutane-1,2,3-tricarboxylate <=> Pyruvate + Succinate (R00409, EC 4.1.3.30). Catalysed by isocitrate/methylisocitrate lyase: D0851_10215; methylisocitrate lyase: D0851_03270.
6) Succinate <=> Fumarate. Reaction R02164 (D0851_00950, D0851_00955, D0851_08280, sdhC, sdhD), as in step 8 of module M00009.
7) Fumarate <=> (S)-Malate. Reaction R01082 (D0851_19115, D0851_09740), as in step 9 of module M00009.
8) (S)-Malate <=> Oxaloacetate. Reaction R00361 (D0851_01495, mqo), as in step 10 of module M00009.

## Deoxyribonucleotide biosynthesis, ADP/GDP/CDP/UDP => dATP/dGTP/dCTP/dUTP (module M00053, complete in this genome)
1) ADP <=> dADP. dADP + Thioredoxin disulfide + H2O <=> Thioredoxin + ADP (R02017, EC 1.17.4.1). Catalysed by ribonucleoside-diphosphate reductase alpha chain: D0851_00585, D0851_12690; ribonucleoside-diphosphate reductase beta chain: D0851_12695.
2) dADP <=> dATP. ATP + dADP <=> ADP + dATP (R01137, EC 2.7.4.6). Catalysed by nucleoside-diphosphate kinase: D0851_00790.
3) New starting compound: GDP <=> dGDP. dGDP + Thioredoxin disulfide + H2O <=> GDP + Thioredoxin (R02019, EC 1.17.4.1). Catalysed by ribonucleoside-diphosphate reductase alpha chain: D0851_00585, D0851_12690; ribonucleoside-diphosphate reductase beta chain: D0851_12695.
4) dGDP <=> dGTP. ATP + dGDP <=> ADP + dGTP (R01857, EC 2.7.4.6). Catalysed by nucleoside-diphosphate kinase: D0851_00790.
5) New starting compound: CDP <=> dCDP. dCDP + Thioredoxin disulfide + H2O <=> Thioredoxin + CDP (R02024, EC 1.17.4.1). Catalysed by ribonucleoside-diphosphate reductase alpha chain: D0851_00585, D0851_12690; ribonucleoside-diphosphate reductase beta chain: D0851_12695.
6) dCDP <=> dCTP. ATP + dCDP <=> ADP + dCTP (R02326, EC 2.7.4.6). Catalysed by nucleoside-diphosphate kinase: D0851_00790.
7) New starting compound: UDP <=> dUDP. dUDP + Thioredoxin disulfide + H2O <=> Thioredoxin + UDP (R02018, EC 1.17.4.1). Catalysed by ribonucleoside-diphosphate reductase alpha chain: D0851_00585, D0851_12690; ribonucleoside-diphosphate reductase beta chain: D0851_12695.
8) dUDP <=> dUTP. ATP + dUDP <=> ADP + dUTP (R02331, EC 2.7.4.6). Catalysed by nucleoside-diphosphate kinase: D0851_00790.

## Siroheme biosynthesis, glutamyl-tRNA => siroheme (module M00846, complete in this genome)
1) L-Glutamyl-tRNA(Glu) <=> (S)-4-Amino-5-oxopentanoate. Reaction R04109 (D0851_17310), as in step 2 of module M00121.
2) (S)-4-Amino-5-oxopentanoate <=> 5-Aminolevulinate. Reaction R02272 (hemL), as in step 3 of module M00121.
3) 5-Aminolevulinate <=> Porphobilinogen. Reaction R00036 (D0851_10675), as in step 4 of module M00121.
4) Porphobilinogen <=> Hydroxymethylbilane. Reaction R00084 (D0851_14880), as in step 5 of module M00121.
5) Hydroxymethylbilane <=> Uroporphyrinogen III. Reaction R03165 (D0851_14875), as in step 6 of module M00121.
6) Uroporphyrinogen III <=> Precorrin 2. 2 S-Adenosyl-L-methionine + Uroporphyrinogen III <=> 2 S-Adenosyl-L-homocysteine + Precorrin 2 (R03194, EC 2.1.1.107). Catalysed by uroporphyrin-III C-methyltransferase / precorrin-2 dehydrogenase / sirohydrochlorin ferrochelatase: cobA (D0851_08725); uroporphyrin-III C-methyltransferase: cobA (D0851_02580); uroporphyrin-III C-methyltransferase: D0851_14870.
7) Precorrin 2 <=> Sirohydrochlorin. Precorrin 2 + NAD+ <=> Sirohydrochlorin + NADH + H+ (R03947, EC 1.3.1.76). Catalysed by uroporphyrin-III C-methyltransferase / precorrin-2 dehydrogenase / sirohydrochlorin ferrochelatase: cobA.
8) Sirohydrochlorin <=> Siroheme. Siroheme + 2 H+ <=> Fe2+ + Sirohydrochlorin (R02864, EC 4.99.1.4). Catalysed by uroporphyrin-III C-methyltransferase / precorrin-2 dehydrogenase / sirohydrochlorin ferrochelatase: cobA.

## Ubiquinone biosynthesis, O2-independent, prokaryotes, chorismate (+ polyprenyl-PP) => ubiquinol (module M00989, complete in this genome)
1) Chorismate <=> 4-Hydroxybenzoate. Reaction R01302 (D0851_10760), as in step 1 of module M00117.
2) 4-Hydroxybenzoate + all-trans-Polyprenyl diphosphate <=> 4-Hydroxy-3-polyprenylbenzoate. Reaction R05000 (D0851_10765), as in step 2 of module M00117.
3) 4-Hydroxy-3-polyprenylbenzoate <=> 2-Polyprenylphenol. Reaction R04985 (D0851_14855, D0851_17145), as in step 3 of module M00117.
4) 2-Polyprenylphenol <=> 2-Polyprenyl-6-hydroxyphenol. 2-Polyprenylphenol + Prephenate + Acceptor <=> 2-Polyprenyl-6-hydroxyphenol + Phenylpyruvate + CO2 + Reduced acceptor (R13439, EC 1.97.1.15). Catalysed by 2-(all-trans-polyprenyl)phenol 6-hydroxylase (prephenate) UbiU: D0851_08350; 2-(all-trans-polyprenyl)phenol 6-hydroxylase (prephenate) UbiV: D0851_08345.
5) 2-Polyprenyl-6-hydroxyphenol <=> 2-Polyprenyl-6-methoxyphenol. Reaction R08769 (ubiG), as in step 5 of module M00117.
6) 2-Polyprenyl-6-methoxyphenol <=> 2-Methoxy-6-all-trans-polyprenyl-1,4-benzoquinol. 2-Polyprenyl-6-methoxyphenol + Prephenate + Acceptor <=> 2-Methoxy-6-all-trans-polyprenyl-1,4-benzoquinol + Phenylpyruvate + CO2 + Reduced acceptor (R13440, EC 1.97.1.15). Catalysed by 2-(all-trans-polyprenyl)phenol 6-hydroxylase (prephenate) UbiU: D0851_08350; 2-(all-trans-polyprenyl)phenol 6-hydroxylase (prephenate) UbiV: D0851_08345.
7) 2-Methoxy-6-all-trans-polyprenyl-1,4-benzoquinol <=> 5-Methoxy-2-methyl-3-(all-trans-polyprenyl)benzene-1,4-diol. Reaction R09737 (ubiE), as in step 7 of module M00117.
8) 5-Methoxy-2-methyl-3-(all-trans-polyprenyl)benzene-1,4-diol <=> 3-Demethylubiquinol. 5-Methoxy-2-methyl-3-(all-trans-polyprenyl)benzene-1,4-diol + Prephenate + Acceptor <=> 3-Demethylubiquinol + Phenylpyruvate + CO2 + Reduced acceptor (R13441, EC 1.97.1.15). Catalysed by 2-(all-trans-polyprenyl)phenol 6-hydroxylase (prephenate) UbiU: D0851_08350; 2-(all-trans-polyprenyl)phenol 6-hydroxylase (prephenate) UbiV: D0851_08345.
9) 3-Demethylubiquinol <=> Ubiquinol. Reaction R12657 (ubiG), as in step 9 of module M00117.
